One subsystem of R. opacus PD630 (LBLQMM/RhodococcusGSM), a genome-scale metabolic model of an organism or community that the file does not name: 11 reactions and 20 genes.
The model file names no subsystems; reactions are grouped by the subsystem or pathway that their identifiers have in BiGG, VMH, KEGG or MetaCyc, so a group may be only a fragment of its pathway.

- NADP+ + D-Serine <=> 2-Aminomalonate semialdehyde + H+ + NADPH in the cytosol. D-serine dehydrogenase, encoded by WP_005251916.1.
- NADP+ + L-Serine <=> 2-Aminomalonate semialdehyde + H+ + NADPH in the cytosol. L-serine dehydrogenase (EC 1.1.1.276), encoded by WP_005251916.1.
- ATP + (R)-Glycerate => D-Glycerate 2-phosphate + ADP + H+ in the cytosol. Glycerate kinase (EC 2.7.1.165, 2.7.1.31), encoded by WP_005251015.1 or WP_187300184.1.
- 3-Phospho-D-glycerate + NAD+ => 3-Phosphohydroxypyruvate + H+ + NADH in the cytosol. Phosphoglycerate dehydrogenase (EC 1.1.1.95), encoded by WP_005237759.1 or WP_005240386.1 or WP_005243492.1 or WP_005245342.1 or WP_037179823.1.
- 3-Phosphohydroxypyruvate + L-Glutamate => 2-Oxoglutarate + O-Phospho-L-serine in the cytosol. Phosphoserine transaminase (EC 2.6.1.52), encoded by WP_005244098.1.
- H2O + O-Phospho-L-serine => Phosphate + L-Serine in the cytosol. Phosphoserine phosphatase (L-serine) (EC 3.1.3.3), encoded by WP_005240300.1 or WP_025433136.1.
- L-Serine + 5,6,7,8-Tetrahydrofolate <=> Glycine + H2O + 5,10-Methylenetetrahydrofolate in the cytosol. Glycine hydroxymethyltransferase, reversible (EC 2.1.2.1), encoded by WP_005238991.1 or WP_005250548.1.
- Acetyl-CoA + Glycine <=> L-2-Amino-3-oxobutanoate + CoA in the cytosol. Glycine C-acetyltransferase (EC 2.3.1.29, 2.3.1.37), encoded by WP_037179256.1.
- L-Serine => Ammonium + Pyruvate in the cytosol. L-serine deaminase (EC 4.3.1.15, 4.3.1.17, 4.3.1.19), encoded by WP_005238975.1 or WP_005250547.1 or WP_187300146.1.
- D-Serine => Ammonium + Pyruvate in the cytosol. D-serine deaminase (EC 4.3.1.18), encoded by WP_005250547.1 or WP_005253057.1.
- NAD+ + L-Threonine => L-2-Amino-3-oxobutanoate + H+ + NADH in the cytosol. L-threonine dehydrogenase (EC 1.1.1.103), encoded by WP_005243321.1 or WP_050983313.1.

Genes: WP_005251916.1, WP_005238991.1, WP_005250548.1, WP_037179256.1, WP_005251015.1, WP_187300184.1, WP_005237759.1, WP_005240386.1, WP_005243492.1, WP_005245342.1, WP_037179823.1, WP_005244098.1, WP_005240300.1, WP_025433136.1, WP_005250547.1, WP_005253057.1, WP_005238975.1, WP_187300146.1, WP_005243321.1, WP_050983313.1

Subsystem: Glycine and Serine Metabolism